dimethyl sulfide biosynthesis from methionine in an organism or community that the file does not name
Subsystem of B_wexlerae (DriesClose/Validation-PaRMMoSaHN), a genome-scale metabolic model of an organism or community that the file does not name. It holds 4 reactions and 3 genes.

1. L-methionine methanethiol-lyase (deaminating;2-oxobutanoate-forming), EC 4.4.1.11
   H2O + L-Methionine -> NH3 + MTTL + 2-Oxobutyrate  (cytosol)
   Genes: KMAKEL_01360 or KMAKEL_02960 or KMAKEL_12675
   KEGG R00654; MetaNetX MNXR101474

2. Selenomethionine methanethiol-lyase (deaminating), EC 4.4.1.11
   H2O + Selenomethionine <-> NH3 + 2-Oxobutyrate + Methaneselenol  (cytosol)
   Genes: KMAKEL_01360 or KMAKEL_02960 or KMAKEL_12675
   KEGG R04770; MetaNetX MNXR109104

3. L-methionine methanethiol-lyase, EC 4.4.1.11
   L-Methionine <-> MTTL + 2-Aminobut-2-enoate  (cytosol)
   Genes: KMAKEL_01360 or KMAKEL_02960 or KMAKEL_12675
   KEGG R08635; MetaNetX MNXR112155

4. 2-Aminobut-2-enoate aminohydrolase (spontaneous), EC 4.4.1.2
   H2O + 2-Aminobut-2-enoate -> NH3 + 2-Oxobutyrate  (cytosol)
   Genes: KMAKEL_01360 or KMAKEL_02960 or KMAKEL_12675
   KEGG R08637; MetaNetX MNXR112157

Genes: KMAKEL_01360, KMAKEL_02960, KMAKEL_12675